Nucleotide metabolism - Xanthomonas sp. GW
KEGG pathway xag01232
Organism: Xanthomonas sp. GW (Prokaryotes > Bacteria > other Gammaproteobacteria > Xanthomonas)
Projected from a reference pathway through KEGG orthologs, so not all of it need apply to this organism.
Class: Pathway map

[Deoxyribonucleotide biosynthesis, ADP/GDP/CDP/UDP => dATP/dGTP/dCTP/dUTP (module M00053, complete in this genome)]
1) ADP => dADP. dADP + Thioredoxin disulfide + H2O <=> Thioredoxin + ADP (R02017, EC 1.17.4.1). Catalysed by ribonucleoside-diphosphate reductase alpha chain: HEP73_04094, HEP73_04162; ribonucleoside-diphosphate reductase beta chain: nrdF (HEP73_04161).
2) dADP <=> dATP. ATP + dADP <=> ADP + dATP (R01137, EC 2.7.4.6). Catalysed by nucleoside-diphosphate kinase: ndk (HEP73_02046).
3) New starting compound: GDP => dGDP. dGDP + Thioredoxin disulfide + H2O <=> GDP + Thioredoxin (R02019, EC 1.17.4.1). Catalysed by ribonucleoside-diphosphate reductase alpha chain: HEP73_04094, HEP73_04162; ribonucleoside-diphosphate reductase beta chain: nrdF.
4) dGDP <=> dGTP. ATP + dGDP <=> ADP + dGTP (R01857, EC 2.7.4.6). Catalysed by nucleoside-diphosphate kinase: ndk.
5) New starting compound: CDP => dCDP. dCDP + Thioredoxin disulfide + H2O <=> Thioredoxin + CDP (R02024, EC 1.17.4.1). Catalysed by ribonucleoside-diphosphate reductase alpha chain: HEP73_04094, HEP73_04162; ribonucleoside-diphosphate reductase beta chain: nrdF.
6) dCDP <=> dCTP. ATP + dCDP <=> ADP + dCTP (R02326, EC 2.7.4.6). Catalysed by nucleoside-diphosphate kinase: ndk.
7) New starting compound: UDP <=> dUDP. dUDP + Thioredoxin disulfide + H2O <=> Thioredoxin + UDP (R02018, EC 1.17.4.1). Catalysed by ribonucleoside-diphosphate reductase alpha chain: HEP73_04094, HEP73_04162; ribonucleoside-diphosphate reductase beta chain: nrdF.
8) dUDP <=> dUTP. ATP + dUDP <=> ADP + dUTP (R02331, EC 2.7.4.6). Catalysed by nucleoside-diphosphate kinase: ndk.

[Pyrimidine deoxyribonucleotide biosynthesis, UDP => dTTP (module M00938, complete in this genome)]
1) UDP <=> dUDP. Reaction R02018 (HEP73_04094, HEP73_04162, nrdF), as in step 7 of module M00053.
2) dUDP <=> dUTP. Reaction R02331 (ndk), as in step 8 of module M00053.
3) dUTP => dUMP. dUTP + H2O <=> dUMP + Diphosphate (R02100, EC 3.6.1.23). Catalysed by dUTP diphosphatase: HEP73_00471.
4) dUMP => dTMP. dUMP + 5,10-Methylenetetrahydrofolate <=> Dihydrofolate + dTMP (R02101, EC 2.1.1.45). Catalysed by thymidylate synthase: thyA (HEP73_03489).
5) dTMP => dTDP. ATP + dTMP <=> ADP + dTDP (R02094, EC 2.7.4.9). Catalysed by dTMP kinase: HEP73_03243.
6) dTDP <=> dTTP. ATP + dTDP <=> ADP + dTTP (R02093, EC 2.7.4.6). Catalysed by nucleoside-diphosphate kinase: ndk.

[Guanine ribonucleotide biosynthesis, IMP => GDP,GTP (module M00050, complete in this genome)]
1) IMP => Xanthosine 5'-phosphate. IMP + NAD+ + H2O <=> Xanthosine 5'-phosphate + NADH + H+ (R01130, EC 1.1.1.205). Catalysed by IMP dehydrogenase: guaB (HEP73_02060).
2) Xanthosine 5'-phosphate => GMP. ATP + Xanthosine 5'-phosphate + Ammonia <=> AMP + Diphosphate + GMP (R01230, EC 6.3.5.2). Catalysed by GMP synthase (glutamine-hydrolysing): guaA (HEP73_02061), HEP73_03358, HEP73_04390. Alternatively: ATP + Xanthosine 5'-phosphate + L-Glutamine + H2O <=> AMP + Diphosphate + GMP + L-Glutamate (R01231, EC 6.3.5.2). Catalysed by GMP synthase (glutamine-hydrolysing): guaA, HEP73_03358, HEP73_04390.
3) GMP <=> GDP. ATP + GMP <=> ADP + GDP (R00332, EC 2.7.4.8). Catalysed by guanylate kinase: HEP73_00964.
4) GDP <=> GTP. ATP + GDP <=> ADP + GTP (R00330, EC 2.7.4.6). Catalysed by nucleoside-diphosphate kinase: ndk.

[Pyrimidine ribonucleotide biosynthesis, UMP => UDP/UTP,CDP/CTP (module M00052, complete in this genome)]
1) UMP <=> UDP. ATP + UMP <=> ADP + UDP (R00158, EC 2.7.4.22). Catalysed by uridylate kinase: pyrH (HEP73_01573).
2) UDP <=> UTP. ATP + UDP <=> ADP + UTP (R00156, EC 2.7.4.6). Catalysed by nucleoside-diphosphate kinase: ndk.
3) UTP => CTP. ATP + UTP + Ammonia <=> ADP + Orthophosphate + CTP (R00571, EC 6.3.4.2). Catalysed by CTP synthase: pyrG (HEP73_02538). Alternatively: ATP + UTP + L-Glutamine + H2O <=> ADP + Orthophosphate + CTP + L-Glutamate (R00573, EC 6.3.4.2). Catalysed by CTP synthase: pyrG.
4) CTP <=> CDP. ATP + CDP <=> ADP + CTP (R00570, EC 2.7.4.6). Catalysed by nucleoside-diphosphate kinase: ndk.

[Adenine ribonucleotide degradation, AMP => Urate (module M00958, complete in this genome)]
1) AMP => IMP. Reaction R00181. No gene is listed for this step.
2) IMP => Inosine. IMP + H2O <=> Inosine + Orthophosphate (R01126, EC 3.1.3.5). Catalysed by 5'-nucleotidase: HEP73_01942; 5'/3'-nucleotidase: HEP73_02529.
3) From the substrate of step 1: AMP => Adenosine. AMP + H2O <=> Adenosine + Orthophosphate (R00183, EC 3.1.3.5). Catalysed by 5'-nucleotidase: HEP73_01942; 5'/3'-nucleotidase: HEP73_02529.
4) Adenosine => Inosine. Adenosine + H2O <=> Inosine + Ammonia (R01560, EC 3.5.4.4). Catalysed by purine-nucleoside/S-methyl-5'-thioadenosine phosphorylase / adenosine deaminase: HEP73_01107.
5) Inosine <=> Hypoxanthine. Inosine + Orthophosphate <=> Hypoxanthine + alpha-D-Ribose 1-phosphate (R01863, EC 2.4.2.1). Catalysed by purine-nucleoside/S-methyl-5'-thioadenosine phosphorylase / adenosine deaminase: HEP73_01107.
6) Hypoxanthine => Xanthine. Hypoxanthine + NAD+ + H2O <=> Xanthine + NADH + H+ (R01768, EC 1.17.1.4). Catalysed by xanthine dehydrogenase YagR molybdenum-binding subunit: HEP73_01505; xanthine dehydrogenase YagS FAD-binding subunit: HEP73_01506; xanthine dehydrogenase YagT iron-sulfur-binding subunit: HEP73_01507.
7) Xanthine => Urate. Xanthine + NAD+ + H2O <=> Urate + NADH + H+ (R02103, EC 1.17.1.4). Catalysed by xanthine dehydrogenase YagR molybdenum-binding subunit: HEP73_01505; xanthine dehydrogenase YagS FAD-binding subunit: HEP73_01506; xanthine dehydrogenase YagT iron-sulfur-binding subunit: HEP73_01507.

[Adenine ribonucleotide biosynthesis, IMP => ADP,ATP (module M00049, complete in this genome)]
1) IMP => N6-(1,2-Dicarboxyethyl)-AMP. GTP + IMP + L-Aspartate <=> GDP + Orthophosphate + N6-(1,2-Dicarboxyethyl)-AMP (R01135, EC 6.3.4.4). Catalysed by adenylosuccinate synthase: purA (HEP73_03192).
2) N6-(1,2-Dicarboxyethyl)-AMP => AMP. N6-(1,2-Dicarboxyethyl)-AMP <=> Fumarate + AMP (R01083, EC 4.3.2.2). Catalysed by adenylosuccinate lyase: purB (HEP73_01915).
3) AMP <=> ADP. ATP + AMP <=> 2 ADP (R00127, EC 2.7.4.3). Catalysed by adenylate kinase: HEP73_00923.
4) ADP <=> ATP. ATP + NDP <=> ADP + Nucleoside triphosphate (R00331, EC 2.7.4.6). Catalysed by nucleoside-diphosphate kinase: ndk.

[Guanine ribonucleotide degradation, GMP => Urate (module M00959, partly present)]
1) GMP => Guanosine. GMP + H2O <=> Guanosine + Orthophosphate (R01227, EC 3.1.3.5). Catalysed by 5'-nucleotidase: HEP73_01942; 5'/3'-nucleotidase: HEP73_02529.
2) Guanosine <=> Guanine. Guanosine + Orthophosphate <=> Guanine + alpha-D-Ribose 1-phosphate (R02147, EC 2.4.2.1). Catalysed by purine-nucleoside/S-methyl-5'-thioadenosine phosphorylase / adenosine deaminase: HEP73_01107.
3) Guanine => Xanthine. Reaction R01676. No gene is listed for this step.
4) Xanthine => Urate. Reaction R02103 (HEP73_01505, HEP73_01506, HEP73_01507), as in step 7 of module M00958.

[Further reactions]
AMP => Adenine. AMP + H2O <=> Adenine + D-Ribose 5-phosphate (R00182, EC 3.2.2.4). Catalysed by pyrimidine/purine-5'-nucleotide nucleosidase: HEP73_01725.
Adenine <=> AMP. AMP + Diphosphate <=> Adenine + 5-Phospho-alpha-D-ribose 1-diphosphate (R00190, EC 2.4.2.7). Catalysed by adenine phosphoribosyltransferase: HEP73_01818.
Hypoxanthine => IMP. IMP + Diphosphate <=> Hypoxanthine + 5-Phospho-alpha-D-ribose 1-diphosphate (R01132, EC 2.4.2.8). Catalysed by hypoxanthine phosphoribosyltransferase: HEP73_02973.
dGMP => Deoxyguanosine. dGMP + H2O <=> Deoxyguanosine + Orthophosphate (R01968, EC 3.1.3.5). Catalysed by 5'-nucleotidase: HEP73_01942; 5'/3'-nucleotidase: HEP73_02529.
Guanine => GMP. GMP + Diphosphate <=> Guanine + 5-Phospho-alpha-D-ribose 1-diphosphate (R01229, EC 2.4.2.8). Catalysed by hypoxanthine phosphoribosyltransferase: HEP73_02973.
dGMP <=> dGDP. ATP + dGMP <=> ADP + dGDP (R02090, EC 2.7.4.8). Catalysed by guanylate kinase: HEP73_00964.
CMP => Cytosine. CMP + H2O <=> Cytosine + D-Ribose 5-phosphate (R00510, EC 3.2.2.10). Catalysed by pyrimidine/purine-5'-nucleotide nucleosidase: HEP73_01725.
Cytosine => Uracil. Cytosine + H2O <=> Uracil + Ammonia (R00974, EC 3.5.4.1). Catalysed by cytosine/creatinine deaminase: codA (HEP73_00741).
Uracil => UMP. UMP + Diphosphate <=> Uracil + 5-Phospho-alpha-D-ribose 1-diphosphate (R00966, EC 2.4.2.9). Catalysed by uracil phosphoribosyltransferase: upp (HEP73_02720).
UMP => Uridine. UMP + H2O <=> Uridine + Orthophosphate (R00963, EC 3.1.3.5, 3.1.3.-). Catalysed by 5'-nucleotidase: HEP73_01942; 5'/3'-nucleotidase: HEP73_02529; pyrimidine 5'-nucleotidase: yjjG (HEP73_04305).
UMP => Uracil. UMP + H2O <=> Uracil + D-Ribose 5-phosphate (R12955, EC 3.2.2.10). Catalysed by pyrimidine/purine-5'-nucleotide nucleosidase: HEP73_01725.
CMP => Cytidine. CMP + H2O <=> Cytidine + Orthophosphate (R00511, EC 3.1.3.5, 3.1.3.-). Catalysed by 5'-nucleotidase: HEP73_01942; 5'/3'-nucleotidase: HEP73_02529; pyrimidine 5'-nucleotidase: yjjG.
CMP <=> CDP. ATP + CMP <=> ADP + CDP (R00512, EC 2.7.4.25). Catalysed by CMP/dCMP kinase: HEP73_02035.
dUMP => dUDP. ATP + dUMP <=> ADP + dUDP (R02098, EC 2.7.4.9). Catalysed by dTMP kinase: HEP73_03243.
dUMP => Deoxyuridine. dUMP + H2O <=> Deoxyuridine + Orthophosphate (R02102, EC 3.1.3.5, 3.1.3.-). Catalysed by 5'-nucleotidase: HEP73_01942; 5'/3'-nucleotidase: HEP73_02529; pyrimidine 5'-nucleotidase: yjjG.
Deoxyuridine => dUMP. ATP + Deoxyuridine <=> ADP + dUMP (R02099, EC 2.7.1.21). Catalysed by thymidine kinase: HEP73_04399.
dCMP => Deoxycytidine. dCMP + H2O <=> Deoxycytidine + Orthophosphate (R01664, EC 3.1.3.5, 3.1.3.-). Catalysed by 5'-nucleotidase: HEP73_01942; 5'/3'-nucleotidase: HEP73_02529; pyrimidine 5'-nucleotidase: yjjG.
dCMP <=> dCDP. ATP + dCMP <=> ADP + dCDP (R01665, EC 2.7.4.25). Catalysed by CMP/dCMP kinase: HEP73_02035.
dCTP => dUTP. dCTP + H2O <=> dUTP + Ammonia (R02325, EC 3.5.4.13). Catalysed by dCTP deaminase: HEP73_02830.
dTMP => Thymidine. dTMP + H2O <=> Thymidine + Orthophosphate (R01569, EC 3.1.3.5, 3.1.3.-). Catalysed by 5'-nucleotidase: HEP73_01942; 5'/3'-nucleotidase: HEP73_02529; pyrimidine 5'-nucleotidase: yjjG.
Thymidine => dTMP. ATP + Thymidine <=> ADP + dTMP (R01567, EC 2.7.1.21). Catalysed by thymidine kinase: HEP73_04399.
dTMP => Thymine. dTMP + H2O <=> Thymine + 2-Deoxy-D-ribose 1-phosphate (R12956, EC 3.2.2.10). Catalysed by pyrimidine/purine-5'-nucleotide nucleosidase: HEP73_01725.
dTTP => dTMP. dTTP + H2O <=> dTMP + Diphosphate (R11323, EC 3.6.1.9, 3.6.1.-). Catalysed by nucleoside triphosphate diphosphatase: HEP73_01277; nucleoside triphosphate pyrophosphatase: HEP73_02867.
Adenosine <=> AMP. ATP + Adenosine <=> ADP + AMP (R00185, EC 2.7.1.20). Catalysed by adenosine kinase: HEP73_00758.
Adenosine <=> Adenine. Adenosine + Orthophosphate <=> Adenine + alpha-D-Ribose 1-phosphate (R01561, EC 2.4.2.1). Catalysed by purine-nucleoside/S-methyl-5'-thioadenosine phosphorylase / adenosine deaminase: HEP73_01107.
Xanthine => Xanthosine 5'-phosphate. Xanthosine 5'-phosphate + Diphosphate <=> Xanthine + 5-Phospho-alpha-D-ribose 1-diphosphate (R02142, EC 2.4.2.8). Catalysed by hypoxanthine phosphoribosyltransferase: HEP73_02973.
Xanthosine 5'-phosphate => Xanthosine. Xanthosine 5'-phosphate + H2O <=> Xanthosine + Orthophosphate (R02719, EC 3.1.3.5). Catalysed by 5'-nucleotidase: HEP73_01942; 5'/3'-nucleotidase: HEP73_02529.
ATP => AMP. ATP + H2O <=> AMP + Diphosphate (R00087, EC 3.6.1.9). Catalysed by nucleoside triphosphate diphosphatase: HEP73_01277.
GTP => GMP. GTP + H2O <=> GMP + Diphosphate (R00426, EC 3.6.1.9). Catalysed by nucleoside triphosphate diphosphatase: HEP73_01277.
UTP => UMP. UTP + H2O <=> UMP + Diphosphate (R00662, EC 3.6.1.9, 3.6.1.-). Catalysed by nucleoside triphosphate diphosphatase: HEP73_01277; nucleoside triphosphate pyrophosphatase: HEP73_02867; UTP pyrophosphatase: HEP73_02933.
CTP => CMP. CTP + H2O <=> CMP + Diphosphate (R00515, EC 3.6.1.9, 3.6.1.-). Catalysed by nucleoside triphosphate diphosphatase: HEP73_01277; nucleoside triphosphate pyrophosphatase: HEP73_02867.
XTP => Xanthosine 5'-phosphate. XTP + H2O <=> Xanthosine 5'-phosphate + Diphosphate (R02720, EC 3.6.1.66). Catalysed by XTP/dITP diphosphohydrolase: HEP73_00960.
dIDP <=> dITP. ATP + dIDP <=> ADP + dITP (R03530, EC 2.7.4.6). Catalysed by nucleoside-diphosphate kinase: ndk.
dITP => 2'-Deoxyinosine 5'-phosphate. dITP + H2O <=> 2'-Deoxyinosine 5'-phosphate + Diphosphate (R03531, EC 3.6.1.66). Catalysed by XTP/dITP diphosphohydrolase: HEP73_00960.
2'-Deoxyinosine 5'-phosphate => Deoxyinosine. 2'-Deoxyinosine 5'-phosphate + H2O <=> Deoxyinosine + Orthophosphate (R12958, EC 3.1.3.5). Catalysed by 5'-nucleotidase: HEP73_01942; 5'/3'-nucleotidase: HEP73_02529.
IDP <=> ITP. ATP + IDP <=> ADP + ITP (R00722, EC 2.7.4.6). Catalysed by nucleoside-diphosphate kinase: ndk.
dAMP <=> dADP. ATP + dAMP <=> ADP + dADP (R01547, EC 2.7.4.3). Catalysed by adenylate kinase: HEP73_00923.
dAMP => Deoxyadenosine. dAMP + H2O <=> Deoxyadenosine + Orthophosphate (R02088, EC 3.1.3.5). Catalysed by 5'-nucleotidase: HEP73_01942; 5'/3'-nucleotidase: HEP73_02529.

[Modules complete in this genome]
Adenine ribonucleotide biosynthesis, IMP => ADP,ATP (M00049)
Guanine ribonucleotide biosynthesis, IMP => GDP,GTP (M00050)
Pyrimidine ribonucleotide biosynthesis, UMP => UDP/UTP,CDP/CTP (M00052)
Deoxyribonucleotide biosynthesis, ADP/GDP/CDP/UDP => dATP/dGTP/dCTP/dUTP (M00053)
Pyrimidine deoxyribonucleotide biosynthesis, UDP => dTTP (M00938)
Adenine ribonucleotide degradation, AMP => Urate (M00958)
